Cysteine Metabolism in Lactococcus cremoris subsp. cremoris MG1363
Subsystem of L_lactis_MG1363 (opencobra/cobratoolbox), a genome-scale metabolic model of Lactococcus cremoris subsp. cremoris MG1363. It holds 4 reactions and 4 genes.

1. cystathionine b lyase (CYSTL), EC 4.4.1.8
   L_Cystathionine + H2O → L_Homocysteine + Ammonium + Pyruvate  (cytosol)
   Genes: llmg_1776

2. serine O acetyltransferase (SERAT), EC 2.3.1.30
   Acetyl_CoA + L_Serine ⇌ O Acetyl L serine + Coenzyme_A  (cytosol)
   Genes: llmg_2042

3. cysteine synthase (CYSS), EC 2.5.1.47, 2.5.1.65
   O Acetyl L serine + Hydrogen_sulfide → Acetate + L_Cysteine + H  (cytosol)
   Genes: llmg_0508 or llmg_1775

4. Tryptophanase L cysteine (TRPAS1), EC 4.4.1.1, 4.4.1.28, 4.4.1.8
   L_Cysteine + H2O → Hydrogen_sulfide + Ammonium + Pyruvate  (cytosol)
   Genes: llmg_1776

Genes: llmg_0508, llmg_1775, llmg_1776, llmg_2042